Cofactor and Prosthetic Group Biosynthesis in an organism or community that the file does not name
Subsystem of 12842 (SBRG/Pseudomonas_putida_GEMs), a genome-scale metabolic model of an organism or community that the file does not name. It holds 159 reactions and 154 genes.
The model file names no subsystems; reactions are grouped by the subsystem or pathway that their identifiers have in BiGG, VMH, KEGG or MetaCyc, so a group may be only a fragment of its pathway.

- Apoprotein + CoA -> Acyl carrier protein + H+ + Adenosine 3',5'-bisphosphate in the cytosol. acyl carrier protein synthase (EC 2.7.8.7), encoded by PP_1183.
- Chorismate + L-Glutamine -> 4-amino-4-deoxychorismate + L-Glutamate in the cytosol. 4 amino 4 deoxychorismate synthase (EC 2.6.1.85), encoded by PP_2329.
- 4-amino-4-deoxychorismate -> 4-Aminobenzoate + H+ + Pyruvate in the cytosol. 4 aminobenzoate synthase (EC 4.1.3.38), encoded by PP_1917.
- Glyceraldehyde 3-phosphate + H+ + Pyruvate -> CO2 + 1-deoxy-D-xylulose 5-phosphate in the cytosol. 1 deoxy D xylulose 5 phosphate synthase (EC 2.2.1.7), encoded by PP_0527.
- 1-deoxy-D-xylulose 5-phosphate + H+ + NADPH -> 2-C-methyl-D-erythritol 4-phosphate + NADP+ in the cytosol. 1 deoxy D xylulose reductoisomerase (EC 1.1.1.267), encoded by PP_1597.
- 2-C-methyl-D-erythritol 4-phosphate + CTP + H+ -> 4-(cytidine 5'-diphospho)-2-C-methyl-D-erythritol + Diphosphate in the cytosol. 2 C methyl D erythritol 4 phosphate cytidylyltransferase (EC 2.7.7.60), encoded by PP_1614.
- 4-(cytidine 5'-diphospho)-2-C-methyl-D-erythritol + ATP -> 2-phospho-4-(cytidine 5'-diphospho)-2-C-methyl-D-erythritol + ADP + H+ in the cytosol. 4 cytidine 5 diphospho 2 C methyl D erythritol kinase (EC 2.7.1.148), encoded by PP_0723.
- 2-phospho-4-(cytidine 5'-diphospho)-2-C-methyl-D-erythritol -> 2-C-methyl-D-erythritol 2,4-cyclodiphosphate + CMP in the cytosol. 2 C methyl D erythritol 2 4 cyclodiphosphate synthase (EC 4.6.1.12), encoded by PP_1618 or 12633_01188.
- 2-C-methyl-D-erythritol 2,4-cyclodiphosphate + 2 Flavodoxin reduced + H+ -> 2 Flavodoxin semi oxidized + 1-hydroxy-2-methyl-2-(E)-butenyl 4-diphosphate + H2O in the cytosol. 2C methyl D erythritol 2 4 cyclodiphosphate dehydratase, encoded by PP_1625 and PP_0853.
- 1-hydroxy-2-methyl-2-(E)-butenyl 4-diphosphate + H+ + NADH -> Dimethylallyl diphosphate + H2O + NAD+ in the cytosol. 1 hydroxy 2 methyl 2 E butenyl 4 diphosphate reductase dmpp (EC 1.17.1.2), encoded by PP_0606.
- Dimethylallyl diphosphate + Isopentenyl diphosphate -> Geranyl diphosphate + Diphosphate in the cytosol. dimethylallyltranstransferase (EC 2.5.1.1), encoded by PP_0528.
- Geranyl diphosphate + Isopentenyl diphosphate -> Farnesyl diphosphate + Diphosphate in the cytosol. geranyltranstransferase (EC 2.5.1.10), encoded by PP_0528.
- Farnesyl diphosphate + H2O + Protoheme -> Heme O + Diphosphate in the cytosol. Heme O synthase (EC 2.5.1.-), encoded by PP_0816 or PP_0110.
- Farnesyl diphosphate + 5 Isopentenyl diphosphate -> All-trans-Octaprenyl diphosphate + 5 Diphosphate in the cytosol. Octaprenyl pyrophosphate synthase (EC 2.5.1.90), encoded by PP_0687 or 12633_00749.
- 4-Hydroxybenzoate + All-trans-Octaprenyl diphosphate -> 3-Octaprenyl-4-hydroxybenzoate + Diphosphate in the cytosol. Hydroxybenzoate octaprenyltransferase (EC 2.5.1.39), encoded by PP_5318.
- 3-Octaprenyl-4-hydroxybenzoate + H+ -> 2-Octaprenylphenol + CO2 in the cytosol. Octaprenyl hydroxybenzoate decarboxylase (EC 4.1.1.98), encoded by PP_5213 or PP_0548.
- 2-Octaprenylphenol + 0.5 O2 -> 2-Octaprenyl-6-hydroxyphenol in the cytosol. 2 Octaprenylphenol hydroxylase, encoded by PP_5013.
- 2-Octaprenyl-6-hydroxyphenol + S-Adenosyl-L-methionine -> 2-Octaprenyl-6-methoxyphenol + S-Adenosyl-L-homocysteine + H+ in the cytosol. 2 octaprenyl 6 hydroxyphenol methylase (EC 2.1.1.222), encoded by PP_1765.
- 2-Octaprenyl-6-methoxyphenol + 0.5 O2 -> 2-Octaprenyl-6-methoxy-1,4-benzoquinol in the cytosol. 2 octaprenyl 6 methoxyphenol hydroxylase, encoded by PP_5199 or 12633_05324.
- 2-Octaprenyl-6-methoxy-1,4-benzoquinol + S-Adenosyl-L-methionine -> 2-Octaprenyl-3-methyl-6-methoxy- 1,4-benzoquinol + S-Adenosyl-L-homocysteine + H+ in the cytosol. 2 Octaprenyl 6 methoxy benzoquinol methylase (EC 2.1.1.201), encoded by PP_5011.
- 2-Octaprenyl-3-methyl-6-methoxy- 1,4-benzoquinol + 0.5 O2 -> 2-Octaprenyl-3-methyl-5-hydroxy-6-methoxy-1,4-benzoquinol in the cytosol. 2 Octaprenyl 3 methyl 6 methoxy 1 4 benzoquinol hydroxylase, encoded by PP_0427 or PP_5197.
- 2-Octaprenyl-3-methyl-5-hydroxy-6-methoxy-1,4-benzoquinol + S-Adenosyl-L-methionine -> S-Adenosyl-L-homocysteine + H+ + Ubiquinol-8 in the cytosol. 3 Dimethylubiquinonol 3 methyltransferase (EC 2.1.1.64), encoded by PP_1765.
- Farnesyl diphosphate + 8 Isopentenyl diphosphate -> 8 Diphosphate + Undecaprenyl diphosphate in the cytosol. Undecaprenyl diphosphate synthase (EC 2.5.1, 2.5.1.31, 2.5.1.), encoded by PP_1595 or 12633_01166.
- Isopentenyl diphosphate <-> Dimethylallyl diphosphate in the cytosol. isopentenyl diphosphate D isomerase (EC 5.3.3.2), encoded by PP_0565.
- 1-hydroxy-2-methyl-2-(E)-butenyl 4-diphosphate + H+ + NADH -> H2O + Isopentenyl diphosphate + NAD+ in the cytosol. 1 hydroxy 2 methyl 2 E butenyl 4 diphosphate reductase ipdp (EC 1.17.1.2), encoded by PP_0606.
- 1-deoxy-D-xylulose 5-phosphate + NAD+ + O-Phospho-4-hydroxy-L-threonine -> CO2 + 2 H2O + H+ + NADH + Pyridoxine 5'-phosphate + Phosphate in the cytosol. Pyridoxine 5 phosphate synthase, encoded by PP_0402 and PP_1436.
- O2 + Pyridoxine 5'-phosphate -> Hydrogen peroxide + Pyridoxal 5'-phosphate in the cytosol. pyridoxine 5 phosphate oxidase (EC 1.4.3.5), encoded by PP_1129.
- ATP + L-Cysteine + 1-deoxy-D-xylulose 5-phosphate + L-Tyrosine -> 4-Hydroxy-benzyl alcohol + 4-Methyl-5-(2-phosphoethyl)-thiazole + L-Alanine + AMP + CO2 + H2O + H+ + Diphosphate in the cytosol. thiazole phosphate synthesis, encoded by (PP_0842 or PP_2435) and PP_5104 and PP_5045 and PP_5105.
- 2-Methyl-4-amino-5-hydroxymethylpyrimidine diphosphate + 4-Methyl-5-(2-phosphoethyl)-thiazole + H+ -> Diphosphate + Thiamin monophosphate in the cytosol. thiamine phosphate diphosphorylase (EC 2.5.1.3), encoded by PP_4783.
- ATP + Thiamin monophosphate -> ADP + Thiamine diphosphate in the cytosol. thiamine phosphate kinase (EC 2.7.4.16), encoded by PP_0519.
- H2O + Thiamine diphosphate -> H+ + Phosphate + Thiamin monophosphate in the cytosol. thiamin pyrophosphatase (EC 3.6.1.15), encoded by PP_5100.
- L-Alanine + Pimeloyl-[acyl-carrier protein] -> 8-Amino-7-oxononanoate + Acyl carrier protein + CO2 in the cytosol. 8 amino 7 oxononanoate synthase (EC 2.3.1.47), encoded by PP_0363.
- 8-Amino-7-oxononanoate + S-Adenosyl-L-methionine <-> S-Adenosyl-4-methylthio-2-oxobutanoate + 7,8-Diaminononanoate in the cytosol. adenosylmethionine 8 amino 7 oxononanoate transaminase (EC 2.6.1.62), encoded by PP_4984.
- ATP + CO2 + 7,8-Diaminononanoate -> ADP + Dethiobiotin + 3 H+ + Phosphate in the cytosol. dethiobiotin synthase (EC 6.3.3.3), encoded by PP_0366.
- [2Fe-2S] iron-sulfur cluster + S-Adenosyl-L-methionine + Dethiobiotin -> [2Fe-1S] desulfurated iron-sulfur cluster + Biotin + 5'-Deoxyadenosine + H+ + L-Methionine in the cytosol. Biotin synthase (EC 2.8.1.6), encoded by PP_0362.
- [2Fe-1S] desulfurated iron-sulfur cluster + IscS with bound sulfur + IscU scaffold protein -> 4 H+ + IscS sulfur acceptor protein + IscU with bound [2Fe-2S] cluster in the cytosol. ISC 2Fe 2S regeneration, encoded by (PP_0842 or PP_2435) and PP_0843.
- L-Cysteine + IscS sulfur acceptor protein -> L-Alanine + IscS with bound sulfur in the cytosol. ISC Cysteine desulfuration, encoded by PP_0842 or PP_2435.
- IscS with bound sulfur + MoaD Protein with bound AMP + NADH -> AMP + IscS sulfur acceptor protein + MoaD Protein with thiocarboxylate + NAD+ in the cytosol. MoaD sulfuration nadh assumed, encoded by (PP_0842 or PP_2435) and PP_1293.
- Cyclic pyranopterin monophosphate + Copper + 2 MoaD Protein with thiocarboxylate -> 5 H+ + 2 MoaD Protein with carboxylate + Molybdopterin in the cytosol. molybdopterin synthase, encoded by PP_1293 and PP_1294.
- ATP + H+ + MoaD Protein with carboxylate -> MoaD Protein with bound AMP + Diphosphate in the cytosol. molybdopterin synthase sulfurylase, encoded by PP_0735.
- ATP + H+ + Molybdopterin -> Adenylated molybdopterin + Diphosphate in the cytosol. molybdopterin adenylyltransferase (EC 2.7.7.75), encoded by PP_2122 or PP_4600.
- Molybdenum cofactor + Adenylated molybdopterin -> AMP + Bis-molybdenum cofactor + Copper in the cytosol. bis molybdenum cofactor synthase, encoded by PP_2123.
- Bis-molybdenum cofactor + GTP + H+ -> Bis-molybdopterin mono-guanine dinucleotide + Diphosphate in the cytosol. bis molybdopterin guanine dinucleotide synthase single GDP, encoded by PP_3457.
- Bis-molybdopterin mono-guanine dinucleotide + GTP + H+ -> Bis-molybdopterin guanine dinucleotide + Diphosphate in the cytosol. bis molybdopterin guanine dinucleotide synthase, encoded by PP_3457.
- Adenylated molybdopterin + Tungsten binding cofactor -> AMP + Tungsten bispterin cofactor + Copper in the cytosol. tungsten bispterin cofactor synthase, encoded by PP_2123.
- Tungsten bispterin cofactor + GTP + H+ -> Tungsten bispterin cofactor mono-guanine dinucleotide + Diphosphate in the cytosol. tungsten bispterin guanine dinucleotide synthase single GDP, encoded by PP_3457.
- Tungsten bispterin cofactor mono-guanine dinucleotide + GTP + H+ -> Tungsten bispterin cofactor guanine dinucleotide + Diphosphate in the cytosol. tungsten bispterin guanine dinucleotide synthase, encoded by PP_3457.
- 2 H+ + Molybdate + Adenylated molybdopterin -> AMP + Copper + H2O + Molybdenum cofactor in the cytosol. molybdenum cofactor synthase, encoded by PP_2123.
- GTP + H+ + Molybdenum cofactor -> Molybdopterin guanine dinucleotide + Diphosphate in the cytosol. molybdopterin guanine dinucleotide synthase, encoded by PP_3457.
- 2 H+ + Adenylated molybdopterin + Tungstate -> AMP + Copper + H2O + Tungsten binding cofactor in the cytosol. tungsten pterin cofactor synthase, encoded by PP_2123.
- 4 H+ + IscU with bound [2Fe-2S] cluster -> [2Fe-2S] iron-sulfur cluster + IscU scaffold protein in the cytosol. ISC 2Fe 2S Transfer, encoded by PP_0844 and PP_0843.
- 5'-Deoxyadenosine + H2O -> 5'-deoxyribose + Adenine in the cytosol. 5 deoxyadenosine nuclosidase, no gene assigned.
- ATP + Dihydropteroate + L-Glutamate -> ADP + 7,8-Dihydrofolate + H+ + Phosphate in the cytosol. dihydrofolate synthase (EC 6.3.2.12), encoded by PP_1997.
- 7,8-Dihydrofolate + H+ + NADPH <-> NADP+ + 5,6,7,8-Tetrahydrofolate in the cytosol. dihydrofolate reductase (EC 1.5.1.3), encoded by PP_5132.
- ATP + L-Cysteine + L-Glutamate -> ADP + Gamma-L-Glutamyl-L-cysteine + H+ + Phosphate in the cytosol. gamma glutamylcysteine synthetase (EC 6.3.2.2), encoded by PP_0243.
- ATP + Gamma-L-Glutamyl-L-cysteine + Glycine -> ADP + Reduced glutathione + H+ + Phosphate in the cytosol. glutathione synthetase (EC 6.3.2.3), encoded by PP_4993.
- Formaldehyde + Reduced glutathione <-> Hydroxymethylglutathione in the cytosol. formaldehyde glutathione ligase spontaneous (EC 4.4.1.22), encoded by PP_s0001.
- Hydroxymethylglutathione + NAD+ <-> S-Formylglutathione + H+ + NADH in the cytosol. formaldehyde dehydrogenase (EC 1.1.1, 1.1.1.284), encoded by frmA.
- S-Formylglutathione + H2O -> Formate + Reduced glutathione + H+ in the cytosol. S Formylglutathione hydralase (EC 3.1.2.12), encoded by 12633_01187.
- Oxidized glutathione + H+ + NADPH <-> 2 Reduced glutathione + NADP+ in the cytosol. glutathione oxidoreductase (EC 1.8.1.7), encoded by PP_3819.
- ATP + L-Glutamate + TRNA (Glu) -> AMP + L-Glutamyl-tRNA(Glu) + Diphosphate in the cytosol. Glutamyl tRNA synthetase (EC 6.1.1.17), encoded by PP_1977.
- L-Glutamyl-tRNA(Glu) + H+ + NADPH -> L-Glutamate 1-semialdehyde + NADP+ + TRNA (Glu) in the cytosol. glutamyl tRNA reductase (EC 1.2.1.70), encoded by PP_0732.
- L-Glutamate 1-semialdehyde <-> 5-Amino-4-oxopentanoate in the cytosol. glutamate 1 semialdehyde aminotransferase (EC 5.4.3.8), encoded by PP_4784.
- 2 5-Amino-4-oxopentanoate -> 2 H2O + H+ + Porphobilinogen in the cytosol. porphobilinogen synthase (EC 4.2.1.24), encoded by PP_2913.
- H2O + 4 Porphobilinogen -> Hydroxymethylbilane + 4 Ammonium in the cytosol. hydroxymethylbilane synthase (EC 4.3.1.8), encoded by PP_0186.
- Hydroxymethylbilane -> H2O + Uroporphyrinogen III in the cytosol. uroporphyrinogen III synthase (EC 4.2.1.75), encoded by PP_0187 or 12633_00187.
- 2 S-Adenosyl-L-methionine + Uroporphyrinogen III -> 2 S-Adenosyl-L-homocysteine + Dihydrosirohydrochlorin + H+ in the cytosol. uroporphyrinogen methyltransferase (EC 2.1.1.107), encoded by PP_3999 or PP_0188.
- Dihydrosirohydrochlorin + NAD+ -> H+ + NADH + Sirohydrochlorin in the cytosol. sirohydrochlorin dehydrogenase NAD (EC 1.3.1.76), encoded by PP_3999.
- Fe2+ + Sirohydrochlorin -> 3 H+ + Siroheme in the cytosol. sirohydrochlorin ferrochelatase (EC 4.99.1.4), encoded by PP_3999.
- 4 H+ + Uroporphyrinogen III -> 4 CO2 + Coproporphyrinogen III in the cytosol. uroporphyrinogen decarboxylase uroporphyrinogen III (EC 4.1.1.37), encoded by PP_5074.
- Coproporphyrinogen III + 2 H+ + O2 -> 2 CO2 + 2 H2O + Protoporphyrinogen IX in the cytosol. coproporphyrinogen oxidase O2 required (EC 1.3.3.3), encoded by PP_0073.
- 1.5 O2 + Protoporphyrinogen IX -> 3 H2O + Protoporphyrin in the cytosol. protoporphyrinogen oxidase aerobic (EC 1.3.3.4), encoded by PP_0189.
- Fe2+ + Protoporphyrin -> 2 H+ + Protoheme in the cytosol. Ferrochelatase (EC 4.99.1.1), encoded by PP_0744.
- L-Glutamate + 2-Oxo-3-hydroxy-4-phosphobutanoate <-> 2-Oxoglutarate + O-Phospho-4-hydroxy-L-threonine in the cytosol. O Phospho 4 hydroxy L threonine2 oxoglutarate aminotransferase (EC 2.6.1.52), encoded by PP_1768.
- H2O + O-Phospho-4-hydroxy-L-threonine -> 4-Hydroxy-L-threonine + Phosphate in the cytosol. 4 Hydroxy L threonine synthase (EC 4.2.3, 4.2.3.1), encoded by PP_1471.
- Adenosyl cobyrinate diamide + 4 ATP + 4 L-Glutamine + 4 H2O -> Adenosyl-cobyric acid + 4 ADP + 4 L-Glutamate + 4 H+ + 4 Phosphate in the cytosol. adenosylcobyric acid synthase glutamine hydrolysing (EC 6.3.5.10), encoded by PP_1677.
- 5-amino-1-(5-phospho-D-ribosyl)imidazole + H2O + NAD+ -> 4-Amino-2-methyl-5-phosphomethylpyrimidine + 2 Formate + 3 H+ + NADH in the cytosol. 4 amino 2 methyl 5 phosphomethylpyrimidine synthetase, encoded by PP_4922.
- 4-Amino-2-methyl-5-phosphomethylpyrimidine + ATP -> 2-Methyl-4-amino-5-hydroxymethylpyrimidine diphosphate + ADP in the cytosol. phosphomethylpyrimidine kinase (EC 2.7.4.7), encoded by PP_4782.
- L-Aspartate + Ubiquinone-8 -> H+ + Iminoaspartate + Ubiquinol-8 in the cytosol. L aspartate oxidase, encoded by PP_1426.
- Dihydroxyacetone phosphate + Iminoaspartate -> 2 H2O + Phosphate + Quinolinate in the cytosol. quinolinate synthase (EC 2.5.1.72), encoded by PP_1231.
- 2 H+ + 5-Phospho-alpha-D-ribose 1-diphosphate + Quinolinate -> CO2 + Nicotinate D-ribonucleotide + Diphosphate in the cytosol. nicotinate nucleotide diphosphorylase carboxylating (EC 2.4.2.19), encoded by PP_0787.
- 5,6-Dimethylbenzimidazole + Nicotinate D-ribonucleotide -> N1-(5-Phospho-alpha-D-ribosyl)-5,6-dimethylbenzimidazole + H+ + Nicotinate in the cytosol. Nicotinate nucleotide dimethylbenzimidazole phosphoribosyltransferase (EC 2.4.2.21), encoded by PP_1679.
- N1-(5-Phospho-alpha-D-ribosyl)-5,6-dimethylbenzimidazole + H2O -> Phosphate + N1-(alpha-D-ribosyl)-5,6-dimethylbenzimidazole in the cytosol. alpha ribazole 5 phosphate phosphatase (EC 3.1.3.73), encoded by PP_1680.
- Adenosine-GDP-cobinamide + N1-(alpha-D-ribosyl)-5,6-dimethylbenzimidazole -> Adenosylcobalamin + GMP + H+ in the cytosol. Adenosylcobalamin 5 phosphate synthase (EC 2.7.8.26), encoded by PP_1681.
- ATP + Cob(I)alamin + H+ <-> Adenosylcobalamin + Inorganic triphosphate in the cytosol. cob I alamin adenosyltransferase (EC 2.5.1.17), encoded by PP_1672.
- ATP + Cobinamide + H+ <-> Adenosyl cobinamide + Inorganic triphosphate in the cytosol. Cobinamide adenyltransferase (EC 2.5.1.17), encoded by PP_1672.
- Adenosyl cobinamide + ATP -> Adenosyl cobinamide phosphate + ADP + H+ in the cytosol. Adenosyl cobinamide kinase (EC 2.7.1.156), encoded by PP_1678.
- Adenosyl cobinamide phosphate + GTP + H+ -> Adenosine-GDP-cobinamide + Diphosphate in the cytosol. Adenosyl cobinamide phosphate guanyltransferase (EC 2.7.7.62), encoded by PP_1678.
- ATP + H2O + Nicotinate + 5-Phospho-alpha-D-ribose 1-diphosphate -> ADP + Nicotinate D-ribonucleotide + Phosphate + Diphosphate in the cytosol. nicotinic acid mononucleotide pyrophosphorylase (EC 2.4.2.11), encoded by PP_4868.
- L-Aspartate + Fumarate -> H+ + Iminoaspartate + Succinate in the cytosol. L aspartate oxidase (EC 1.5.99), encoded by PP_1426.
- L-Aspartate + O2 -> Hydrogen peroxide + H+ + Iminoaspartate in the cytosol. L aspartate oxidase (EC 1.4.3.16), encoded by PP_1426.
- Chorismate -> 4-Hydroxybenzoate + Pyruvate in the cytosol. Chorismate pyruvate lyase (EC 4.1.3.40), encoded by PP_5317.
- GTP + H2O -> Cyclic pyranopterin monophosphate + Diphosphate in the cytosol. cyclic pyranopterin monophosphate synthase (EC 4.1.99.18), encoded by PP_4597 and PP_1292.
- D-Ribulose 5-phosphate -> 3,4-dihydroxy-2-butanone 4-phosphate + Formate + H+ in the cytosol. 3 4 Dihydroxy 2 butanone 4 phosphate synthase (EC 4.1.99.12), encoded by PP_3813 or PP_0530 or PP_0516.
- 4-(1-D-Ribitylamino)-5-aminouracil + 3,4-dihydroxy-2-butanone 4-phosphate -> 6,7-Dimethyl-8-(1-D-ribityl)lumazine + 2 H2O + Phosphate in the cytosol. riboflavin synthase (EC 2.5.1.9), encoded by ribE or ribC.
- 2 6,7-Dimethyl-8-(1-D-ribityl)lumazine -> 4-(1-D-Ribitylamino)-5-aminouracil + Riboflavin in the cytosol. riboflavin synthase (EC 2.5.1.9), encoded by PP_0517.
- ATP + Riboflavin -> ADP + FMN + H+ in the cytosol. riboflavin kinase (EC 2.7.1.26), encoded by PP_0602 or 12633_00686.
- ATP + FMN + H+ -> FAD + Diphosphate in the cytosol. FMN adenylyltransferase (EC 2.7.7.2), encoded by PP_0602.
- FMN + H+ + NADH -> Reduced FMN + NAD+ in the cytosol. FMN reductase (EC 1.5.1.-, 1.5.1.36, 1.5.1.39), encoded by PP_4646 or 31800_02977.
- FMN + H+ + NADPH -> Reduced FMN + NADP+ in the cytosol. FMN reductase (EC 1.5.1.-, 1.5.1.38, 1.5.1.39), encoded by PP_1638 or PP_4646.
- H+ + NADH + Riboflavin -> NAD+ + Reduced riboflavin in the cytosol. Flavin reductase (NAD) (EC 1.5.1.36, 1.5.1.41), encoded by 12633_03179.
- D-Erythrose 4-phosphate + H2O + NAD+ <-> 4-Phospho-D-erythronate + 2 H+ + NADH in the cytosol. Erythrose 4 phosphate dehydrogenase (EC 1.2.1.72), encoded by PP_4964.
- 4-Phospho-D-erythronate + NAD+ <-> H+ + NADH + 2-Oxo-3-hydroxy-4-phosphobutanoate in the cytosol. Erythronate 4 phosphate 4per dehydrogenase (EC 1.1.1.290), encoded by PP_2117.
- ATP + GDP -> AMP + H+ + Guanosine 3',5'-bis(diphosphate) in the cytosol. GDP diphosphokinase (EC 2.7.6.5), encoded by PP_1656 or PP_5302.
- H2O + Guanosine 3',5'-bis(diphosphate) -> GDP + Diphosphate in the cytosol. guanosine 3 5 bis diphosphate 3 diphosphatase (EC 3.1.7.2), encoded by PP_5302.
- Reduced glutathione + H2O -> Cys Gly + L-Glutamate in the compartment p. glutathione hydralase periplasmic (EC 3.4.19, 3.4.19.13), encoded by PP_3535 or PP_4659.
- GTP + H2O -> 2-Amino-4-hydroxy-6-(erythro-1,2,3-trihydroxypropyl)dihydropteridine triphosphate + Formate + H+ in the cytosol. GTP cyclohydrolase I (EC 3.5.4.16), encoded by PP_1823 or 12633_05479.
- 2-Amino-4-hydroxy-6-(erythro-1,2,3-trihydroxypropyl)dihydropteridine triphosphate + H2O -> Acetaldehyde + 6-carboxy-5,6,7,8-tetrahydropterin + H+ + Inorganic triphosphate in the cytosol. 6 carboxy 5 6 7 8 tetrahydropterin synthase (EC 4.1.2.50), encoded by PP_2341.
- 6-carboxy-5,6,7,8-tetrahydropterin + H+ -> 7-deaza-7-carboxyguanine + Ammonium in the cytosol. 7 deaza 7 carboxyguanine synthase (EC 4.3.99.3), encoded by 12633_04200.
- ATP + 7-deaza-7-carboxyguanine + Ammonium -> ADP + H2O + H+ + Phosphate + 7-cyano-7-carbaguanine in the cytosol. 7 cyano 7 carbaguanine synthase (EC 6.3.4.20), encoded by PP_1226.
- 3 H+ + 2 NADPH + 7-cyano-7-carbaguanine -> 2 NADP+ + 7-aminomethyl-7-deazaguanine in the cytosol. 7 cyano 7 deazaguanine reductase (EC 1.7.1.13), encoded by PP_2160.
- 2-Amino-4-hydroxy-6-(erythro-1,2,3-trihydroxypropyl)dihydropteridine triphosphate + H2O -> Dihydroneopterin monophosphate + H+ + Diphosphate in the cytosol. Dihydroneopterin triphosphate pyrophosphatase (EC 3.6.1.67), no gene assigned.
- Dihydroneopterin monophosphate + H2O -> Dihydroneopterin + Phosphate in the cytosol. Dihydroneopterin monophosphate dephosphorylase (EC 3.6.1, 3.6.1.-), no gene assigned.
- Dihydroneopterin <-> Dihydromonapterin in the cytosol. Dihydroneopterin epimerase, encoded by PP_0392.
- Dihydromonapterin + H+ + NADPH -> NADP+ + Tetrahydromonapterin in the cytosol. Dihydromonapterin reductase, encoded by 12633_04647.
- 2-Amino-4-hydroxy-6-(erythro-1,2,3-trihydroxypropyl)dihydropteridine triphosphate -> Dihydromonapterin-triphosphate in the cytosol. Dihydroneopterin triphosphate 2'-epimerase (EC 5.1.99.), encoded by 31800_01082.
- GTP + 3 H2O -> 2,5-Diamino-6-(ribosylamino)-4-(3H)-pyrimidinone 5'-phosphate + Formate + 2 H+ + Diphosphate in the cytosol. GTP cyclohydrolase II 25drapp (EC 3.5.4.25), encoded by PP_0522 or PP_0516 or PP_3813.
- 2,5-Diamino-6-(ribosylamino)-4-(3H)-pyrimidinone 5'-phosphate + H2O + H+ -> 5-Amino-6-(5'-phosphoribosylamino)uracil + Ammonium in the cytosol. diaminohydroxyphosphoribosylaminopryrimidine deaminase 25drapp (EC 3.5.4.26), encoded by PP_0514.
- 5-Amino-6-(5'-phosphoribosylamino)uracil + H+ + NADPH -> 5-Amino-6-(5'-phosphoribitylamino)uracil + NADP+ in the cytosol. 5 amino 6 5 phosphoribosylamino uracil reductase (EC 1.1.1.193), encoded by PP_0514.
- 5-Amino-6-(5'-phosphoribitylamino)uracil + H2O -> 4-(1-D-Ribitylamino)-5-aminouracil + Phosphate in the cytosol. pyrimidine phosphatase (EC 3.1.3.-, 3.1.3.104), no gene assigned.
- ATP + GTP -> AMP + Guanosine 3'-diphosphate 5'-triphosphate + H+ in the cytosol. GTP diphosphokinase (EC 2.7.6.5), encoded by PP_1656.
- Guanosine 3'-diphosphate 5'-triphosphate + H2O -> GTP + Diphosphate in the cytosol. guanosine 3 diphosphate 5 triphosphate 3 diphosphatase (EC 3.1.7.2), encoded by PP_5302.
- Guanosine 3'-diphosphate 5'-triphosphate + H2O -> H+ + Phosphate + Guanosine 3',5'-bis(diphosphate) in the cytosol. guanosine 5 triphosphate 3 diphosphate diphosphatase (EC 3.6.1.40), encoded by PP_5216.
- 4-Amino-5-hydroxymethyl-2-methylpyrimidine + ATP -> 4-Amino-2-methyl-5-phosphomethylpyrimidine + ADP + H+ in the cytosol. hydroxymethylpyrimidine kinase ATP (EC 2.7.1.49), encoded by PP_4782.
- 4 H+ + IscU with bound [4Fe-4S] cluster -> [4Fe-4S] iron-sulfur cluster + IscU scaffold protein in the cytosol. ISC 4Fe 4S Transfer, encoded by PP_0844 and PP_0843.
- [4Fe-4S] iron-sulfur cluster + 2 S-Adenosyl-L-methionine + H+ + NAD+ + Octanoate (protein bound) -> [2Fe-2S] iron-sulfur cluster + 2 5'-Deoxyadenosine + 2 Fe2+ + Lipoate (protein bound) + 2 L-Methionine + NADH in the cytosol. Lipoate synthase, encoded by PP_4800.
- H+ + Octanoyl-ACP (n-C8:0ACP) -> Acyl carrier protein + Octanoate (protein bound) in the cytosol. Lipoyl octanoyl transferase, encoded by PP_4801.
- S-Adenosyl-L-methionine + Malonyl CoA -> S-Adenosyl-L-homocysteine + Malonyl-CoA methyl ester in the cytosol. Malonyl CoA methyltransferase, encoded by PP_0365.
- H+ + Malonyl-[acyl-carrier protein] + Malonyl-CoA methyl ester -> CO2 + CoA + 3-Oxo-glutaryl-[acyl-carrier protein] methyl ester in the cytosol. 3 Oxo glutaryl ACP methyl ester synthase, encoded by PP_4379 or PP_4545.
- H+ + NADPH + 3-Oxo-glutaryl-[acyl-carrier protein] methyl ester -> 3-Hydroxyglutaryl-[acyl-carrier protein] methyl ester + NADP+ in the cytosol. 3 Oxo glutaryl ACP methyl ester reductase (EC 1.1.1.100), encoded by PP_1914.
- 3-Hydroxyglutaryl-[acyl-carrier protein] methyl ester -> Enoylglutaryl-[acyl-carrier protein] methyl ester + H2O in the cytosol. 3 Oxo glutaryl ACP methyl ester dehydratase (EC 4.2.1.59), encoded by PP_1602.
- Enoylglutaryl-[acyl-carrier protein] methyl ester + H+ + NADPH -> Glutaryl-[acyl-carrier protein] methyl ester + NADP+ in the cytosol. Enoylglutaryl ACP methyl ester reductase (EC 1.3.1.10), no gene assigned.
- Glutaryl-[acyl-carrier protein] methyl ester + H+ + Malonyl-[acyl-carrier protein] -> Acyl carrier protein + CO2 + 3-Oxo-pimeloyl-[acyl-carrier protein] methyl ester in the cytosol. 3 Oxo pimeloyl ACP methyl ester synthase (EC 2.3.1.41), encoded by PP_4175.
- H+ + NADPH + 3-Oxo-pimeloyl-[acyl-carrier protein] methyl ester -> 3-Hydroxypimeloyl-[acyl-carrier protein] methyl ester + NADP+ in the cytosol. 3 Oxo pimeloyl ACP methyl ester reductase (EC 1.1.1.100), encoded by PP_1914.
- 3-Hydroxypimeloyl-[acyl-carrier protein] methyl ester -> Enoylpimeloyl-[acyl-carrier protein] methyl ester + H2O in the cytosol. 3 Oxo pimeloyl ACP methyl ester dehydratase (EC 4.2.1.59), encoded by PP_1602.
- Enoylpimeloyl-[acyl-carrier protein] methyl ester + H+ + NADPH -> NADP+ + Pimeloyl-[acyl-carrier protein] methyl ester in the cytosol. Enoylpimeloyl ACP methyl ester reductase (EC 1.3.1.10), no gene assigned.
- H2O + Pimeloyl-[acyl-carrier protein] methyl ester -> Methanol + Pimeloyl-[acyl-carrier protein] in the cytosol. Pimeloyl ACP methyl ester esterase (EC 3.1.1.85), encoded by PP_0364.
- 3-Methyl-2-oxobutanoate + H2O + 5,10-Methylenetetrahydrofolate -> 2-Dehydropantoate + 5,6,7,8-Tetrahydrofolate in the cytosol. 3 methyl 2 oxobutanoate hydroxymethyltransferase (EC 2.1.2.11), encoded by PP_4699.
- 2-Dehydropantoate + H+ + NADPH -> NADP+ + (R)-Pantoate in the cytosol. 2 dehydropantoate 2 reductase (EC 1.1.1.169), encoded by PP_1351 or PP_2325.
- Beta-Alanine + ATP + (R)-Pantoate -> AMP + H+ + (R)-Pantothenate + Diphosphate in the cytosol. pantothenate synthase (EC 6.3.2.1), encoded by PP_4700.
- ATP + (R)-Pantothenate -> D-4'-Phosphopantothenate + ADP + H+ in the cytosol. pantothenate kinase (EC 2.7.1.33), encoded by PP_0438.
- D-4'-Phosphopantothenate + CTP + L-Cysteine -> N-((R)-4-Phosphopantothenoyl)-L-cysteine + CMP + H+ + Diphosphate in the cytosol. phosphopantothenate cysteine ligase (EC 6.3.2.5), encoded by PP_5285.
- N-((R)-4-Phosphopantothenoyl)-L-cysteine + H+ -> CO2 + Pantetheine 4'-phosphate in the cytosol. phosphopantothenoylcysteine decarboxylase (EC 4.1.1.36), encoded by PP_5285.
- ATP + H+ + Pantetheine 4'-phosphate -> Dephospho-CoA + Diphosphate in the cytosol. pantetheine phosphate adenylyltransferase (EC 2.7.7.3), encoded by PP_5123.
- ATP + Dephospho-CoA -> ADP + CoA + H+ in the cytosol. dephospho CoA kinase (EC 2.7.1.24), encoded by PP_0631.
- H2O + NAD+ -> AMP + 2 H+ + NMN in the cytosol. NAD diphosphatase (EC 3.6.1.22), encoded by PP_4029.
- ATP + H+ + NMN -> NAD+ + Diphosphate in the cytosol. nicotinamide nucleotide adenylyltransferase (EC 2.7.7.1), encoded by PP_4810.
- H2O + NMN -> Ammonium + Nicotinate D-ribonucleotide in the cytosol. nicotinamide nucleotide amidase (EC 3.5.1.42), encoded by PP_1628.
- H2O + NMN -> H+ + Nicotinamide + Alpha-D-Ribose 5-phosphate in the cytosol. NMN nucleosidase (EC 3.2.2.14), encoded by Nuh.
- ATP + NAD+ -> ADP + H+ + NADP+ in the cytosol. NAD kinase (EC 2.7.1.23), encoded by PP_2012 or 12633_01534.
- H2O + NAD+ -> ADPribose + H+ + Nicotinamide in the cytosol. NAD nucleosidase (EC 3.2.2.5), no gene assigned.
- ATP + Deamino-NAD+ + Ammonium -> AMP + H+ + NAD+ + Diphosphate in the cytosol. NAD synthase nh3 (EC 6.3.1.5), encoded by PP_4869 or 12633_04990.
- H2O + O2 + Pyridoxamine 5'-phosphate -> Hydrogen peroxide + Ammonium + Pyridoxal 5'-phosphate in the cytosol. pyridoxamine 5 phosphate oxidase (EC 1.4.3.5), encoded by PP_1129.
- ATP + Pyridoxal -> ADP + H+ + Pyridoxal 5'-phosphate in the cytosol. pyridoxal kinase (EC 2.7.1.35), encoded by 12633_05473.
- L-Cysteine + SufSE sulfur acceptor complex -> L-Alanine + SufSE with bound sulfur in the cytosol. SUF Cysteine desulfuration, encoded by PP_1529 and PP_1528.
- Cobalt-precorrin-5a + H2O -> Acetaldehyde + Cobalt-precorrin-5b + H+ in the cytosol. Cobalt precorrin 5a deacetylation (EC 3.7.1.12), encoded by 12633_02541.
- L-Aspartate + H+ -> Beta-Alanine + CO2 in the cytosol. Aspartate 1-decarboxylase (EC 4.1.1.11, 4.1.1.15), encoded by 31800_00920.
- H+ + L-Threonine O-3-phosphate -> D-1-Aminopropan-2-ol O-phosphate + CO2 in the cytosol. L threonine phosphate decarboxylase (EC 4.1.1.81), encoded by 12633_01243.
- 2-succinyl-5-enolpyruvyl-6-hydroxy-3-cyclohexene-1-carboxylate -> 2-Succinyl-6-hydroxy-2,4-cyclohexadiene-1-carboxylate + Pyruvate in the cytosol. 2-succinyl-6-hydroxy-2,4-cyclohexadiene 1-carboxylate synthase (EC 4.2.99.20), encoded by 12633_01771.

Genes: PP_1471, PP_1678, PP_1183, PP_1917, PP_2329, PP_1677, PP_1681, PP_4984, PP_4922, PP_0363, PP_0514, PP_1426, PP_2123, PP_3457, PP_0362, PP_1672, PP_1226, PP_2160, 12633_04200, PP_0723, PP_5317, PP_2341, PP_4597, PP_1292, PP_0073, PP_3813, PP_0530, PP_0516, PP_0366, PP_5132, PP_1997, 12633_04647, PP_0392, PP_0528, PP_0606, PP_1765, PP_0631, PP_1351, PP_2325, PP_1597, PP_0527, PP_4964, PP_s0001, PP_0744, PP_0602, PP_4646, 31800_02977, PP_1638, PP_4784, PP_1656, PP_5302, PP_0243, PP_0732, PP_1977, PP_3819, PP_3535, PP_4659, PP_4993, PP_1823, 12633_05479, PP_0522, PP_5216, PP_5318, PP_0816, PP_0110, PP_0186, PP_4782, PP_0842, PP_2435, PP_0843, PP_0844, PP_0565, PP_4801, PP_4800, PP_0365, PP_1625, PP_0853, PP_1618, 12633_01188, PP_1614, PP_1293, PP_4699, PP_2122, PP_4600, PP_1294, PP_0735, PP_4029, PP_2012, 12633_01534, PP_4869, 12633_04990, PP_4868, PP_4810, PP_1628, Nuh, PP_1679, PP_0787, PP_0687, 12633_00749, PP_1602, PP_1914, PP_4379, PP_4545, PP_1768, PP_5011, PP_0427, PP_5197, PP_5199, 12633_05324, PP_5213, PP_0548, PP_5013, PP_4175, PP_4700, PP_1129, PP_0402, PP_1436, PP_2117, PP_0364, PP_0438, PP_2913, PP_5285, PP_0189, PP_5123, 12633_05473, PP_1231, 12633_00686, PP_0517, PP_1680, PP_1529, PP_1528, 12633_01187, PP_3999, PP_5100, PP_5104, PP_5045, PP_5105, PP_0519, PP_4783, PP_1595, 12633_01166, PP_0188, PP_0187, 12633_00187, PP_5074, 12633_02541, 12633_03179, 31800_01082, 31800_00920, 12633_01243, 12633_01771, frmA, ribE, ribC